Cardiolipin Biosynthesis CL(15:0/i-20:0/i-22:0/23:0) (SMP0279947)

Organism: Mus musculus
Category: Metabolite Pathway / Metabolic

Description
Cardiolipin (CL) is an important component of the inner mitochondrial membrane where it constitutes about 20% of the total lipid composition. It is essential for the optimal function of numerous enzymes that are involved in mitochondrial energy metabolism (Wikipedia). Cardiolipin biosynthesis occurs mainly in the mitochondria, but there also exists an alternative synthesis route for CDP-diacylglycerol that takes place in the endoplasmic reticulum. This second route may supplement this pathway. All membrane-localized enzymes are coloured dark green in the image. First, dihydroxyacetone phosphate (or glycerone phosphate) from glycolysis is used by the cytosolic enzyme glycerol-3-phosphate dehydrogenase [NAD(+)] to synthesize sn-glycerol 3-phosphate. Second, the mitochondrial outer membrane enzyme glycerol-3-phosphate acyltransferase esterifies an acyl-group to the sn-1 position of sn-glycerol 3-phosphate to form 1-acyl-sn-glycerol 3-phosphate (lysophosphatidic acid or LPA). Third, the enzyme 1-acyl-sn-glycerol-3-phosphate acyltransferase converts LPA into phosphatidic acid (PA or 1,2-diacyl-sn-glycerol 3-phosphate) by esterifying an acyl-group to the sn-2 position of the glycerol backbone. PA is then transferred to the inner mitochondrial membrane to continue cardiolipin synthesis. Fourth, magnesium-dependent phosphatidate cytidylyltransferase catalyzes the conversion of PA into CDP-diacylglycerol. Fifth, CDP-diacylglycerol--glycerol-3-phosphate 3-phosphatidyltransferase synthesizes phosphatidylglycerophosphate (PGP). Sixth, phosphatidylglycerophosphatase and protein-tyrosine phosphatase dephosphorylates PGP to form phosphatidylglycerol (PG). Last, cardiolipin synthase catalyzes the synthesis of cardiolipin by transferring a phosphatidyl group from a second CDP-diacylglycerol to PG. It requires a divalent metal cation cofactor.

Reactions among these elements
1. Dihydroxyacetone phosphate + NADH => Glycerol 3-phosphate + NAD; catalyst: Glycerol-3-phosphate dehydrogenase [NAD(+)], cytoplasmic (Gpd1)
2. Pentadecanoyl-CoA + Glycerol 3-phosphate => Coenzyme A + LysoPA(15:0/0:0); catalyst: Glycerol-3-phosphate acyltransferase (Gpam), glycerol-3-phosphate acyltransferase

Proteins
Glycerol-3-phosphate dehydrogenase [NAD(+)], cytoplasmic (Gpd1, P13707); Glycerol-3-phosphate dehydrogenase [NAD(+)], cytoplasmic (Gpd1, Q5DTS5); 1-Acyl-sn-glycerol-3-phosphate acyltransferase epsilon (Agpat5, Q9D1E8); 1-acyl-sn-glycerol-3-phosphate acyltransferase epsilon (Agpat5, Q8CGN6); Phosphatidate cytidylyltransferase 2 (Cds2, Q99L43); Phosphatidate cytidylyltransferase 2 (Cds2, Q6NSU1); CDP-diacylglycerol--glycerol-3-phosphate 3-phosphatidyltransferase, mitochondrial (Pgs1, Q8BHF7); CDP-diacylglycerol--glycerol-3-phosphate 3-phosphatidyltransferase, mitochondrial (Pgs1, Q8R4R7); Phosphatidylglycerophosphatase and protein-tyrosine phosphatase 1 (Ptpmt1, Q66GT5); Phosphatidylglycerophosphatase and protein-tyrosine phosphatase 1 (Ptpmt1, Q9D622); Glycerol-3-phosphate acyltransferase

Genes in the diagram
Gpam

Metabolites
Coenzyme A; Cytidine monophosphate; Cytidine triphosphate; Dihydroxyacetone phosphate; Glycerol 3-phosphate; Hydrogen Ion; Isoeicosanoyl-CoA; LysoPA(15:0/0:0); NAD; NADH; Pentadecanoyl-CoA; PG(16:0/16:0); Phosphate; Pyrophosphate; Water

References
PMID 3027100, PMID 3755721, PMID 3015943, PMID 1721057, PMID 16682971, PMID 16141072